Cardiolipin Biosynthesis CL(18:0/20:3(11Z,14Z,17Z)/16:0/16:0) (SMP0213192)

Organism: Homo sapiens
Category: Metabolite Pathway / Metabolic

Reactions among these elements:
1. Dihydroxyacetone phosphate + NADH => Glycerol 3-phosphate + NAD; catalyst: Glycerol-3-phosphate dehydrogenase [NAD(+)], cytoplasmic (GPD1)

Proteins:
Glycerol-3-phosphate dehydrogenase [NAD(+)], cytoplasmic (GPD1, P21695); 1-Acyl-sn-glycerol-3-phosphate acyltransferase epsilon (AGPAT5, Q9NUQ2); Phosphatidate cytidylyltransferase 2 (CDS2, O95674); CDP-diacylglycerol--glycerol-3-phosphate 3-phosphatidyltransferase, mitochondrial (PGS1, Q32NB8); Phosphatidylglycerophosphatase and protein-tyrosine phosphatase 1 (PTPMT1, Q8WUK0); Cardiolipin synthase (CRLS1, Q9UJA2); Glycerol-3-phosphate acyltransferase

Genes in the diagram:
GPAM

Metabolites:
CDP-DG(16:0/16:0); Coenzyme A; Cytidine monophosphate; Cytidine triphosphate; Dihydroxyacetone phosphate; Eicosatrienoyl-CoA; Glycerol 3-phosphate; Heptadecanoyl-CoA; Hydrogen Ion; LysoPA(18:0/0:0); NAD; NADH; PG(16:0/16:0); Phosphate; Pyrophosphate; Water

Summary:
Cardiolipin (CL) is an important component of the inner mitochondrial membrane where it constitutes about 20% of the total lipid composition. It is essential for the optimal function of numerous enzymes that are involved in mitochondrial energy metabolism (Wikipedia). Cardiolipin biosynthesis occurs mainly in the mitochondria, but there also exists an alternative synthesis route for CDP-diacylglycerol that takes place in the endoplasmic reticulum. This second route may supplement this pathway. All membrane-localized enzymes are coloured dark green in the image. First, dihydroxyacetone phosphate (or glycerone phosphate) from glycolysis is used by the cytosolic enzyme glycerol-3-phosphate dehydrogenase [NAD(+)] to synthesize sn-glycerol 3-phosphate. Second, the mitochondrial outer membrane enzyme glycerol-3-phosphate acyltransferase esterifies an acyl-group to the sn-1 position of sn-glycerol 3-phosphate to form 1-acyl-sn-glycerol 3-phosphate (lysophosphatidic acid or LPA). Third, the enzyme 1-acyl-sn-glycerol-3-phosphate acyltransferase converts LPA into phosphatidic acid (PA or 1,2-diacyl-sn-glycerol 3-phosphate) by esterifying an acyl-group to the sn-2 position of the glycerol backbone. PA is then transferred to the inner mitochondrial membrane to continue cardiolipin synthesis. Fourth, magnesium-dependent phosphatidate cytidylyltransferase catalyzes the conversion of PA into CDP-diacylglycerol. Fifth, CDP-diacylglycerol--glycerol-3-phosphate 3-phosphatidyltransferase synthesizes phosphatidylglycerophosphate (PGP). Sixth, phosphatidylglycerophosphatase and protein-tyrosine phosphatase dephosphorylates PGP to form phosphatidylglycerol (PG). Last, cardiolipin synthase catalyzes the synthesis of cardiolipin by transferring a phosphatidyl group from a second CDP-diacylglycerol to PG. It requires a divalent metal cation cofactor.

References:
PMID 16678169, PMID 21173190, PMID 22409430, PMID 16460752, PMID 24549054, PMID 7772607, PMID 14702039, PMID 17974005